amino sugar and nucleotide sugar metabolism in Clostridium acetobutylicum ATCC 824
Subsystem of clo.ace.001 (qks1lver/mass), a genome-scale metabolic model of Clostridium acetobutylicum ATCC 824. It holds 6 reactions and 3 genes.

- H2O + Chitobiose <-> 2 N-Acetyl-D-Glucosamine in the cytoplasm. beta-N-acetylhexosaminidase (EC 3.2.1.52), encoded by CAC0182.
- Protein N(pi)-phospho-L-histidine + N-Acetyl-D-Glucosamine <-> N-Acetyl-D-glucosamine 6-phosphate + Protein histidine in the cytoplasm. protein-Npi-phosphohistidine---sugar phosphotransferase (EC 2.7.1.69), encoded by Unassigned.
- H2O + N-Acetylmuramic acid 6-phosphate <-> 0.03 H+ + N-Acetyl-D-glucosamine 6-phosphate + (R)-Lactate in the cytoplasm. Unassigned (EC 4.2.-.-), encoded by CAC0175.
- Protein N(pi)-phospho-L-histidine + N-Acetylmuramate <-> Protein histidine + N-Acetylmuramic acid 6-phosphate in the cytoplasm. protein-Npi-phosphohistidine---sugar phosphotransferase (EC 2.7.1.69), encoded by Unassigned.
- H2O + UDP-N-acetyl-D-glucosamine <-> 0.28 H+ + UDP + N-Acetyl-D-mannosamine in the cytoplasm. UDP-N-acetylglucosamine 2-epimerase (EC 5.1.3.14), encoded by Unassigned.
- UDP-N-acetyl-D-glucosamine <-> UDP-N-acetyl-D-mannosamine in the cytoplasm. UDP-N-acetylglucosamine 2-epimerase (EC 5.1.3.14), encoded by Unassigned.

Genes: CAC0182, Unassigned, CAC0175